A KEGG organism pathway
Organism: Listeria monocytogenes SLCC7179 (serotype 3a) (Prokaryotes > Bacteria > Bacilli > Listeria)
Derived from the reference map by orthology, which does not show that the pathway is active here.

## Reaction sequence 1
(1) L-Aspartate => 4-Phospho-L-aspartate. ATP + L-Aspartate <=> ADP + 4-Phospho-L-aspartate (R00480, EC 2.7.2.4). Catalysed by aspartate kinase: LMOSLCC7179_1202, dapG (LMOSLCC7179_1408), LMOSLCC7179_2289.
(2) 4-Phospho-L-aspartate => L-Aspartate 4-semialdehyde. L-Aspartate 4-semialdehyde + Orthophosphate + NADP+ <=> 4-Phospho-L-aspartate + NADPH + H+ (R02291, EC 1.2.1.11). Catalysed by aspartate-semialdehyde dehydrogenase: asd (LMOSLCC7179_1409).
(3) L-Aspartate 4-semialdehyde => (2S,4S)-4-Hydroxy-2,3,4,5-tetrahydrodipicolinate. L-Aspartate 4-semialdehyde + Pyruvate <=> (2S,4S)-4-Hydroxy-2,3,4,5-tetrahydrodipicolinate + H2O (R10147, EC 4.3.3.7). Catalysed by 4-hydroxy-tetrahydrodipicolinate synthase: dapA (LMOSLCC7179_1407).
(4) (2S,4S)-4-Hydroxy-2,3,4,5-tetrahydrodipicolinate => 2,3,4,5-Tetrahydrodipicolinate. 2,3,4,5-Tetrahydrodipicolinate + NAD+ + H2O <=> (2S,4S)-4-Hydroxy-2,3,4,5-tetrahydrodipicolinate + NADH + H+ (R04198, EC 1.17.1.8). Catalysed by 4-hydroxy-tetrahydrodipicolinate reductase: dapB (LMOSLCC7179_1879). Alternatively: 2,3,4,5-Tetrahydrodipicolinate + NADP+ + H2O <=> (2S,4S)-4-Hydroxy-2,3,4,5-tetrahydrodipicolinate + NADPH + H+ (R04199, EC 1.17.1.8). Catalysed by 4-hydroxy-tetrahydrodipicolinate reductase: dapB.
(5) 2,3,4,5-Tetrahydrodipicolinate => N-Acetyl-L-2-amino-6-oxopimelate. 2,3,4,5-Tetrahydrodipicolinate + Acetyl-CoA + H2O <=> N-Acetyl-L-2-amino-6-oxopimelate + CoA (R04364, EC 2.3.1.89). Catalysed by tetrahydrodipicolinate N-acetyltransferase: LMOSLCC7179_0992.
(6) N-Acetyl-L-2-amino-6-oxopimelate => N6-Acetyl-LL-2,6-diaminoheptanedioate. N6-Acetyl-LL-2,6-diaminoheptanedioate + 2-Oxoglutarate <=> N-Acetyl-L-2-amino-6-oxopimelate + L-Glutamate (R04467, EC 2.6.1.-). Catalysed by aminotransferase: LMOSLCC7179_0987.
(7) N6-Acetyl-LL-2,6-diaminoheptanedioate <=> LL-2,6-Diaminoheptanedioate. N6-Acetyl-LL-2,6-diaminoheptanedioate + H2O <=> Acetate + LL-2,6-Diaminoheptanedioate (R02733, EC 3.5.1.47). Catalysed by N-acetyldiaminopimelate deacetylase: LMOSLCC7179_0993.
(8) LL-2,6-Diaminoheptanedioate <=> meso-2,6-Diaminoheptanedioate (R02735, EC 5.1.1.7). Catalysed by diaminopimelate epimerase: dapF (LMOSLCC7179_1990).
(9) meso-2,6-Diaminoheptanedioate => L-Lysine. meso-2,6-Diaminoheptanedioate <=> L-Lysine + CO2 (R00451, EC 4.1.1.20). Catalysed by diaminopimelate decarboxylase: lysA (LMOSLCC7179_1924).

## Reaction sequence 2 (genes listed for only part of it)
(1) L-Aspartate => 4-Phospho-L-aspartate. Reaction R00480 (LMOSLCC7179_1202, dapG, LMOSLCC7179_2289), as in step 1 of reaction sequence 1.
(2) 4-Phospho-L-aspartate => L-Aspartate 4-semialdehyde. Reaction R02291 (asd), as in step 2 of reaction sequence 1.
(3) L-Aspartate 4-semialdehyde => (2S,4S)-4-Hydroxy-2,3,4,5-tetrahydrodipicolinate. Reaction R10147 (dapA), as in step 3 of reaction sequence 1.
(4) (2S,4S)-4-Hydroxy-2,3,4,5-tetrahydrodipicolinate => 2,3,4,5-Tetrahydrodipicolinate. Reaction R04198 (dapB), as in step 4 of reaction sequence 1. Alternatively: Reaction R04199 (dapB), as in step 4 of reaction sequence 1.
(5) 2,3,4,5-Tetrahydrodipicolinate => N-Succinyl-2-L-amino-6-oxoheptanedioate. Reaction R04365. No gene is listed for this step.
(6) N-Succinyl-2-L-amino-6-oxoheptanedioate <=> N-Succinyl-LL-2,6-diaminoheptanedioate. N-Succinyl-LL-2,6-diaminoheptanedioate + 2-Oxoglutarate <=> N-Succinyl-2-L-amino-6-oxoheptanedioate + L-Glutamate (R04475, EC 2.6.1.17). Catalysed by acetylornithine/N-succinyldiaminopimelate aminotransferase: argD (LMOSLCC7179_1563).
(7) N-Succinyl-LL-2,6-diaminoheptanedioate => LL-2,6-Diaminoheptanedioate. N-Succinyl-LL-2,6-diaminoheptanedioate + H2O <=> Succinate + LL-2,6-Diaminoheptanedioate (R02734, EC 3.5.1.18). Catalysed by succinyl-diaminopimelate desuccinylase: dapE (LMOSLCC7179_0257), pepV (LMOSLCC7179_1594).
(8) LL-2,6-Diaminoheptanedioate <=> meso-2,6-Diaminoheptanedioate. Reaction R02735 (dapF), as in step 8 of reaction sequence 1.
(9) meso-2,6-Diaminoheptanedioate => L-Lysine. Reaction R00451 (lysA), as in step 9 of reaction sequence 1.

## Further reactions
- meso-2,6-Diaminoheptanedioate => UDP-N-acetylmuramoyl-L-alanyl-gamma-D-glutamyl-meso-2,6-diaminopimelate. ATP + UDP-N-acetylmuramoyl-L-alanyl-D-glutamate + meso-2,6-Diaminoheptanedioate <=> ADP + Orthophosphate + UDP-N-acetylmuramoyl-L-alanyl-gamma-D-glutamyl-meso-2,6-diaminopimelate (R02788, EC 6.3.2.13). Catalysed by UDP-N-acetylmuramoyl-L-alanyl-D-glutamate--2,6-diaminopimelate ligase: murE (LMOSLCC7179_2010).
- UDP-N-acetylmuramoyl-L-alanyl-gamma-D-glutamyl-meso-2,6-diaminopimelate => UDP-N-acetylmuramoyl-L-alanyl-D-glutamyl-6-carboxy-L-lysyl-D-alanyl-D-alanine. ATP + UDP-N-acetylmuramoyl-L-alanyl-gamma-D-glutamyl-meso-2,6-diaminopimelate + D-Alanyl-D-alanine <=> ADP + Orthophosphate + UDP-N-acetylmuramoyl-L-alanyl-D-glutamyl-6-carboxy-L-lysyl-D-alanyl-D-alanine (R04617, EC 6.3.2.10). Catalysed by UDP-N-acetylmuramoyl-tripeptide--D-alanyl-D-alanine ligase: murF (LMOSLCC7179_0833).
- L-Homoserine <=> L-Aspartate 4-semialdehyde. L-Homoserine + NAD+ <=> L-Aspartate 4-semialdehyde + NADH + H+ (R01773, EC 1.1.1.3). Catalysed by homoserine dehydrogenase: hom (LMOSLCC7179_2459).
- L-Homoserine <=> L-Aspartate 4-semialdehyde. L-Homoserine + NADP+ <=> L-Aspartate 4-semialdehyde + NADPH + H+ (R01775, EC 1.1.1.3). Catalysed by homoserine dehydrogenase: hom.

The pathway described above: Lysine biosynthesis - Listeria monocytogenes SLCC7179 (serotype 3a)
KEGG pathway lmos00300
Class: Metabolism > Amino acid metabolism

## Modules complete in this genome
- Lysine biosynthesis, acetyl-DAP pathway, aspartate => lysine (M00525)
